Phenylobacterium-zucineum (paromita98/RECONSTRUCTION-OF-GENOME-SCALE-METABOLIC-MODEL): palmitoleate biosynthesis I (from (5Z)-dodec-5-enoate)
Organism: Phenylobacterium zucineum
63 reactions and 23 genes.

reaction | equation | compartment | EC | gene rule | PMID
Dodecanoyl-[acyl-carrier protein]:malonyl-CoA C-acyltransferase(decarboxylating, oxoacyl- and enoyl-reducing) | H+ + NADH + (2E)-Dodecenoyl-[acp] -> NAD + Dodecanoyl-ACP | cytosol | 2.3.1.86 | NC_011144_1_1326487_1327887 or NC_011144_1_1526138_1527742 or NC_011144_1_2136896_2138434 or NC_011144_1_2306868_2308439 or NC_011144_1_23624_22857 or NC_011144_1_2389174_2390700 or NC_011144_1_2878991_2877495 or NC_011144_1_2881995_2880433 or NC_011144_1_3138353_3136779 or NC_011144_1_3489479_3490900 or NC_011144_1_3738703_3737072 or NC_011144_1_726438_727973 | -
dodecanoyl-[acyl-carrier-protein]:malonyl-[acyl-carrier-protein] C-acyltransferase (decarboxylating) | H+ + Dodecanoyl-ACP + Malonyl-acyl-carrierprotein- -> CO2 + 3-oxotetradecanoyl-acp + ACP | cytosol | 2.3.1.179, 2.3.1.41 | NC_011144_1_1326487_1327887 or NC_011144_1_1526138_1527742 or NC_011144_1_1760695_1761966 or NC_011144_1_1866326_1865367 or NC_011144_1_2136896_2138434 or NC_011144_1_2306868_2308439 or NC_011144_1_2389174_2390700 or NC_011144_1_25168_23960 or NC_011144_1_2878991_2877495 or NC_011144_1_2881995_2880433 or NC_011144_1_3138353_3136779 or NC_011144_1_3489479_3490900 or NC_011144_1_3738703_3737072 or NC_011144_1_726438_727973 | -
(3R)-3-Hydroxytetradecanoyl-[acyl-carrier-protein]:NADP+ oxidoreductase | NADP + HMA <-> H+ + NADPH + 3-oxotetradecanoyl-acp | cytosol | 2.3.1.86 | NC_011144_1_1326487_1327887 or NC_011144_1_1526138_1527742 or NC_011144_1_1759508_1760245 or NC_011144_1_2136896_2138434 or NC_011144_1_2306868_2308439 or NC_011144_1_2389174_2390700 or NC_011144_1_2878991_2877495 or NC_011144_1_2881995_2880433 or NC_011144_1_3138353_3136779 or NC_011144_1_3489479_3490900 or NC_011144_1_3738703_3737072 or NC_011144_1_726438_727973 | -
Dodecanoyl-[acyl-carrier-protein] hydrolase | H2O + Dodecanoyl-ACP -> H+ + ACP + ddca | cytosol | 3.1.2.21 | NC_011143_1_166712_164898 or NC_011143_1_252048_249799 or NC_011144_1_1187991_1190270 or NC_011144_1_1671733_1669280 or NC_011144_1_1673656_1675590 or NC_011144_1_3221636_3219561 | -
(3R)-3-Hydroxybutanoyl-[acyl-carrier-protein] hydro-lyase | (R)-3-Hydroxybutanoyl-[acyl-carrier protein] -> H2O + But-2-enoyl-[acyl-carrier protein] | cytosol | 4.2.1.59, 4.2.1.58, 4.2.1.60, 4.2.1.61 | NC_011144_1_25713_25213 | -
Butyryl-[acyl-carrier protein]:malonyl-CoA C-acyltransferase(decarboxylating, oxoacyl- and enoyl-reducing) | H+ + NADH + But-2-enoyl-[acyl-carrier protein] -> NAD + Butyryl-ACP | cytosol | 2.3.1.86 | NC_011144_1_1326487_1327887 or NC_011144_1_1526138_1527742 or NC_011144_1_2136896_2138434 or NC_011144_1_2306868_2308439 or NC_011144_1_23624_22857 or NC_011144_1_2389174_2390700 or NC_011144_1_2878991_2877495 or NC_011144_1_2881995_2880433 or NC_011144_1_3138353_3136779 or NC_011144_1_3489479_3490900 or NC_011144_1_3738703_3737072 or NC_011144_1_726438_727973 | -
butyryl-[acyl-carrier protein]:malonyl-[acyl-carrier-protein] C-acyltransferase (decarboxylating) | H+ + Butyryl-ACP + Malonyl-acyl-carrierprotein- -> CO2 + 3-Oxohexanoyl-[acp] + ACP | cytosol | 2.3.1.179, 2.3.1.41 | NC_011144_1_1326487_1327887 or NC_011144_1_1526138_1527742 or NC_011144_1_1760695_1761966 or NC_011144_1_1866326_1865367 or NC_011144_1_2136896_2138434 or NC_011144_1_2306868_2308439 or NC_011144_1_2389174_2390700 or NC_011144_1_25168_23960 or NC_011144_1_2878991_2877495 or NC_011144_1_2881995_2880433 or NC_011144_1_3138353_3136779 or NC_011144_1_3489479_3490900 or NC_011144_1_3738703_3737072 or NC_011144_1_726438_727973 | -
(3R)-3-Hydroxyhexanoyl-[acyl-carrier-protein]:NADP+ oxidoreductase | NADP + D-3-Hydroxyhexanoyl-[acp] <-> H+ + NADPH + 3-Oxohexanoyl-[acp] | cytosol | 2.3.1.86 | NC_011144_1_1326487_1327887 or NC_011144_1_1526138_1527742 or NC_011144_1_1759508_1760245 or NC_011144_1_2136896_2138434 or NC_011144_1_2306868_2308439 or NC_011144_1_2389174_2390700 or NC_011144_1_2878991_2877495 or NC_011144_1_2881995_2880433 or NC_011144_1_3138353_3136779 or NC_011144_1_3489479_3490900 or NC_011144_1_3738703_3737072 or NC_011144_1_726438_727973 | -
3-hydroxyacyl-[acyl-carrier-protein] dehydratase (n-C4:0) | (R)-3-Hydroxyacyl-[acyl-carrier protein] <-> H2O + But-2-enoyl-[acyl-carrier protein] | cytosol | 4.2.1.59, 4.2.1.58, 4.2.1.60, 4.2.1.61 | NC_011144_1_25713_25213 | -
(3R)-3-Hydroxybutanoyl-[acyl-carrier-protein] hydro-lyase | D-3-Hydroxyhexanoyl-[acp] <-> H2O + (2E)-Hexenoyl-[acp] | cytosol | 2.3.1.86 | NC_011144_1_1326487_1327887 or NC_011144_1_1526138_1527742 or NC_011144_1_2136896_2138434 or NC_011144_1_2306868_2308439 or NC_011144_1_2389174_2390700 or NC_011144_1_25713_25213 or NC_011144_1_2878991_2877495 or NC_011144_1_2881995_2880433 or NC_011144_1_3138353_3136779 or NC_011144_1_3489479_3490900 or NC_011144_1_3738703_3737072 or NC_011144_1_726438_727973 | -
Hexanoyl-[acyl-carrier protein]:malonyl-CoA C-acyltransferase(decarboxylating, oxoacyl- and enoyl-reducing) | H+ + NADH + (2E)-Hexenoyl-[acp] -> NAD + Hexanoyl-ACP | cytosol | 2.3.1.86 | NC_011144_1_1326487_1327887 or NC_011144_1_1526138_1527742 or NC_011144_1_2136896_2138434 or NC_011144_1_2306868_2308439 or NC_011144_1_23624_22857 or NC_011144_1_2389174_2390700 or NC_011144_1_2878991_2877495 or NC_011144_1_2881995_2880433 or NC_011144_1_3138353_3136779 or NC_011144_1_3489479_3490900 or NC_011144_1_3738703_3737072 or NC_011144_1_726438_727973 | -
hexanoyl-[acyl-carrier protein]:malonyl-[acyl-carrier-protein] C-acyltransferase (decarboxylating) | H+ + Hexanoyl-ACP + Malonyl-acyl-carrierprotein- -> CO2 + 3-oxooctanoyl-acp + ACP | cytosol | 2.3.1.179, 2.3.1.41 | NC_011144_1_1326487_1327887 or NC_011144_1_1526138_1527742 or NC_011144_1_1760695_1761966 or NC_011144_1_1866326_1865367 or NC_011144_1_2136896_2138434 or NC_011144_1_2306868_2308439 or NC_011144_1_2389174_2390700 or NC_011144_1_25168_23960 or NC_011144_1_2878991_2877495 or NC_011144_1_2881995_2880433 or NC_011144_1_3138353_3136779 or NC_011144_1_3489479_3490900 or NC_011144_1_3738703_3737072 or NC_011144_1_726438_727973 | -
(3R)-3-Hydroxyoctanoyl-[acyl-carrier-protein]:NADP+ oxidoreductase | NADP + (R)-3-Hydroxyoctanoyl-[acyl-carrier protein] <-> H+ + NADPH + 3-oxooctanoyl-acp | cytosol | 2.3.1.86 | NC_011144_1_1326487_1327887 or NC_011144_1_1526138_1527742 or NC_011144_1_1759508_1760245 or NC_011144_1_2136896_2138434 or NC_011144_1_2306868_2308439 or NC_011144_1_2389174_2390700 or NC_011144_1_2878991_2877495 or NC_011144_1_2881995_2880433 or NC_011144_1_3138353_3136779 or NC_011144_1_3489479_3490900 or NC_011144_1_3738703_3737072 or NC_011144_1_726438_727973 | -
(3R)-3-Hydroxypalmitoyl-[acyl-carrier-protein] hydro-lyase | R-3-hydroxypalmitoyl-acyl-carrierprotein- <-> H2O + (2E)-Hexadecenoyl-[acp] | cytosol | 2.3.1.86 | NC_011144_1_1326487_1327887 or NC_011144_1_1526138_1527742 or NC_011144_1_2136896_2138434 or NC_011144_1_2306868_2308439 or NC_011144_1_2389174_2390700 or NC_011144_1_25713_25213 or NC_011144_1_2878991_2877495 or NC_011144_1_2881995_2880433 or NC_011144_1_3138353_3136779 or NC_011144_1_3489479_3490900 or NC_011144_1_3738703_3737072 or NC_011144_1_726438_727973 | -
Hexadecanoyl-[acyl-carrier protein]:malonyl-CoA C-acyltransferase(decarboxylating, oxoacyl- and enoyl-reducing) | H+ + NADH + (2E)-Hexadecenoyl-[acp] -> NAD + hexadecanoyl-acp | cytosol | 2.3.1.86 | NC_011144_1_1326487_1327887 or NC_011144_1_1526138_1527742 or NC_011144_1_2136896_2138434 or NC_011144_1_2306868_2308439 or NC_011144_1_23624_22857 or NC_011144_1_2389174_2390700 or NC_011144_1_2878991_2877495 or NC_011144_1_2881995_2880433 or NC_011144_1_3138353_3136779 or NC_011144_1_3489479_3490900 or NC_011144_1_3738703_3737072 or NC_011144_1_726438_727973 | -
trans hexadecenoyl-[acp] reductase | H+ + NADH + (2E)-Hexadecenoyl-[acp] -> NAD + Palmitoyl-ACP | cytosol | 1.3.1.9 | NC_011144_1_23624_22857 | -
3-oxoacyl-[acyl-carrier-protein] synthase (n-C18:0) | H+ + Malonyl-acyl-carrierprotein- + Palmitoyl-ACP -> CO2 + ACP + 3-Oxooctadecanoyl-[acyl-carrier protein] | cytosol | 2.3.1.179, 2.3.1.41 | NC_011144_1_1760695_1761966 or NC_011144_1_25168_23960 | -
3-oxoacyl-[acyl-carrier-protein] reductase (n-C18:0) | H+ + NADPH + 3-Oxooctadecanoyl-[acyl-carrier protein] <-> NADP + R-3-Hydroxyoctadecanoyl-acyl-carrierprotein- | cytosol | 1.1.1.100 | NC_011144_1_1759508_1760245 | -
3-hydroxyacyl-[acyl-carrier-protein] dehydratase (n-C18:0) | R-3-Hydroxyoctadecanoyl-acyl-carrierprotein- -> H2O + trans-octadec-2-enoyl-[acyl-carrier protein] | cytosol | 4.2.1.59, 4.2.1.58, 4.2.1.60, 4.2.1.61 | NC_011144_1_25713_25213 | -
(3R)-3-Hydroxybutanoyl-[acyl-carrier-protein] hydro-lyase | (R)-3-Hydroxyoctanoyl-[acyl-carrier protein] -> H2O + (2E)-Octenoyl-[acp] | cytosol | 2.3.1.86 | NC_011144_1_1326487_1327887 or NC_011144_1_1526138_1527742 or NC_011144_1_2136896_2138434 or NC_011144_1_2306868_2308439 or NC_011144_1_2389174_2390700 or NC_011144_1_25713_25213 or NC_011144_1_2878991_2877495 or NC_011144_1_2881995_2880433 or NC_011144_1_3138353_3136779 or NC_011144_1_3489479_3490900 or NC_011144_1_3738703_3737072 or NC_011144_1_726438_727973 | -
Octanoyl-[acyl-carrier protein]:malonyl-CoA C-acyltransferase(decarboxylating, oxoacyl- and enoyl-reducing) | H+ + NADH + (2E)-Octenoyl-[acp] -> NAD + Octanoyl-ACP | cytosol | 2.3.1.86 | NC_011144_1_1326487_1327887 or NC_011144_1_1526138_1527742 or NC_011144_1_2136896_2138434 or NC_011144_1_2306868_2308439 or NC_011144_1_23624_22857 or NC_011144_1_2389174_2390700 or NC_011144_1_2878991_2877495 or NC_011144_1_2881995_2880433 or NC_011144_1_3138353_3136779 or NC_011144_1_3489479_3490900 or NC_011144_1_3738703_3737072 or NC_011144_1_726438_727973 | -
Octanoyl-[acyl-carrier protein]:malonyl-[acyl-carrier-protein] C-acyltransferase (decarboxylating) | H+ + Octanoyl-ACP + Malonyl-acyl-carrierprotein- -> CO2 + 3-oxodecanoyl-acp + ACP | cytosol | 2.3.1.179, 2.3.1.41 | NC_011144_1_1326487_1327887 or NC_011144_1_1526138_1527742 or NC_011144_1_1760695_1761966 or NC_011144_1_1866326_1865367 or NC_011144_1_2136896_2138434 or NC_011144_1_2306868_2308439 or NC_011144_1_2389174_2390700 or NC_011144_1_25168_23960 or NC_011144_1_2878991_2877495 or NC_011144_1_2881995_2880433 or NC_011144_1_3138353_3136779 or NC_011144_1_3489479_3490900 or NC_011144_1_3738703_3737072 or NC_011144_1_726438_727973 | -
(3R)-3-Hydroxydecanoyl-[acyl-carrier-protein]:NADP+ oxidoreductase | H+ + NADPH + 3-oxodecanoyl-acp -> NADP + (R)-3-Hydroxydecanoyl-[acyl-carrier protein] | cytosol | 2.3.1.86 | NC_011144_1_1326487_1327887 or NC_011144_1_1526138_1527742 or NC_011144_1_1759508_1760245 or NC_011144_1_2136896_2138434 or NC_011144_1_2306868_2308439 or NC_011144_1_2389174_2390700 or NC_011144_1_2878991_2877495 or NC_011144_1_2881995_2880433 or NC_011144_1_3138353_3136779 or NC_011144_1_3489479_3490900 or NC_011144_1_3738703_3737072 or NC_011144_1_726438_727973 | -
(3R)-3-Hydroxybutanoyl-[acyl-carrier-protein] hydro-lyase | (R)-3-Hydroxydecanoyl-[acyl-carrier protein] <-> H2O + (2E)-Decenoyl-[acp] | cytosol | 2.3.1.86 | NC_011144_1_1326487_1327887 or NC_011144_1_1526138_1527742 or NC_011144_1_2136896_2138434 or NC_011144_1_2306868_2308439 or NC_011144_1_2389174_2390700 or NC_011144_1_25713_25213 or NC_011144_1_2878991_2877495 or NC_011144_1_2881995_2880433 or NC_011144_1_3138353_3136779 or NC_011144_1_3489479_3490900 or NC_011144_1_3738703_3737072 or NC_011144_1_726438_727973 | -
Decanoyl-[acyl-carrier protein]:malonyl-CoA C-acyltransferase(decarboxylating, oxoacyl- and enoyl-reducing) | H+ + NADH + (2E)-Decenoyl-[acp] -> NAD + Decanoyl-ACP | cytosol | 2.3.1.86 | NC_011144_1_1326487_1327887 or NC_011144_1_1526138_1527742 or NC_011144_1_2136896_2138434 or NC_011144_1_2306868_2308439 or NC_011144_1_23624_22857 or NC_011144_1_2389174_2390700 or NC_011144_1_2878991_2877495 or NC_011144_1_2881995_2880433 or NC_011144_1_3138353_3136779 or NC_011144_1_3489479_3490900 or NC_011144_1_3738703_3737072 or NC_011144_1_726438_727973 | -
Decanoyl-[acyl-carrier protein]:malonyl-[acyl-carrier-protein] C-acyltransferase (decarboxylating) | H+ + Decanoyl-ACP + Malonyl-acyl-carrierprotein- -> CO2 + 3-oxododecanoyl-acp + ACP | cytosol | 2.3.1.179, 2.3.1.41 | NC_011144_1_1326487_1327887 or NC_011144_1_1526138_1527742 or NC_011144_1_1760695_1761966 or NC_011144_1_1866326_1865367 or NC_011144_1_2136896_2138434 or NC_011144_1_2306868_2308439 or NC_011144_1_2389174_2390700 or NC_011144_1_25168_23960 or NC_011144_1_2878991_2877495 or NC_011144_1_2881995_2880433 or NC_011144_1_3138353_3136779 or NC_011144_1_3489479_3490900 or NC_011144_1_3738703_3737072 or NC_011144_1_726438_727973 | -
(3R)-3-Hydroxydodecanoyl-[acyl-carrier-protein]:NADP+ oxidoreductase | NADP + D-3-Hydroxydodecanoyl-[acp] <-> H+ + NADPH + 3-oxododecanoyl-acp | cytosol | 2.3.1.86 | NC_011144_1_1326487_1327887 or NC_011144_1_1526138_1527742 or NC_011144_1_1759508_1760245 or NC_011144_1_2136896_2138434 or NC_011144_1_2306868_2308439 or NC_011144_1_2389174_2390700 or NC_011144_1_2878991_2877495 or NC_011144_1_2881995_2880433 or NC_011144_1_3138353_3136779 or NC_011144_1_3489479_3490900 or NC_011144_1_3738703_3737072 or NC_011144_1_726438_727973 | -
fatty-acyl-ACP hydrolase | H2O + Decanoyl-ACP -> H+ + ACP + Decanoate | cytosol | 3.1.2.14 | - | -
fatty-acyl-ACP hydrolase | H2O + Octanoyl-ACP -> H+ + ACP + octanoate | cytosol | 3.1.2.14 | - | -
(3R)-3-Hydroxypalmitoyl-[acyl-carrier-protein] hydro-lyase | HMA <-> H2O + (2E)-Tetradecenoyl-[acp] | cytosol | 2.3.1.86 | NC_011144_1_1326487_1327887 or NC_011144_1_1526138_1527742 or NC_011144_1_2136896_2138434 or NC_011144_1_2306868_2308439 or NC_011144_1_2389174_2390700 or NC_011144_1_25713_25213 or NC_011144_1_2878991_2877495 or NC_011144_1_2881995_2880433 or NC_011144_1_3138353_3136779 or NC_011144_1_3489479_3490900 or NC_011144_1_3738703_3737072 or NC_011144_1_726438_727973 | -
Tetradecanoyl-[acyl-carrier protein]:malonyl-CoA C-acyltransferase(decarboxylating, oxoacyl- and enoyl-reducing) | H+ + NADH + (2E)-Tetradecenoyl-[acp] -> NAD + Myristoyl-ACP | cytosol | 2.3.1.86 | NC_011144_1_1326487_1327887 or NC_011144_1_1526138_1527742 or NC_011144_1_2136896_2138434 or NC_011144_1_2306868_2308439 or NC_011144_1_23624_22857 or NC_011144_1_2389174_2390700 or NC_011144_1_2878991_2877495 or NC_011144_1_2881995_2880433 or NC_011144_1_3138353_3136779 or NC_011144_1_3489479_3490900 or NC_011144_1_3738703_3737072 or NC_011144_1_726438_727973 | -
Tetradecanoyl-[acyl-carrier protein]:malonyl-[acyl-carrier-protein] C-acyltransferase (decarboxylating) | H+ + Myristoyl-ACP + Malonyl-acyl-carrierprotein- -> CO2 + 3-oxohexadecanoyl-acp + ACP | cytosol | 2.3.1.179, 2.3.1.41 | NC_011144_1_1326487_1327887 or NC_011144_1_1526138_1527742 or NC_011144_1_1760695_1761966 or NC_011144_1_1866326_1865367 or NC_011144_1_2136896_2138434 or NC_011144_1_2306868_2308439 or NC_011144_1_2389174_2390700 or NC_011144_1_25168_23960 or NC_011144_1_2878991_2877495 or NC_011144_1_2881995_2880433 or NC_011144_1_3138353_3136779 or NC_011144_1_3489479_3490900 or NC_011144_1_3738703_3737072 or NC_011144_1_726438_727973 | -
(3R)-3-Hydroxypalmitoyl-[acyl-carrier-protein]:NADP+ oxidoreductase | NADP + R-3-hydroxypalmitoyl-acyl-carrierprotein- <-> H+ + NADPH + 3-oxohexadecanoyl-acp | cytosol | 2.3.1.86 | NC_011144_1_1326487_1327887 or NC_011144_1_1526138_1527742 or NC_011144_1_1759508_1760245 or NC_011144_1_2136896_2138434 or NC_011144_1_2306868_2308439 or NC_011144_1_2389174_2390700 or NC_011144_1_2878991_2877495 or NC_011144_1_2881995_2880433 or NC_011144_1_3138353_3136779 or NC_011144_1_3489479_3490900 or NC_011144_1_3738703_3737072 or NC_011144_1_726438_727973 | -
fatty-acyl-ACP hydrolase | H2O + Myristoyl-ACP -> H+ + ACP + Myristic acid | cytosol | 3.1.2.14 | - | -
(3R)-3-Hydroxybutanoyl-[acyl-carrier protein]:NADP+ oxidoreductase | NADP + (R)-3-Hydroxybutanoyl-[acyl-carrier protein] <-> H+ + NADPH + Acetoacetyl-ACP | cytosol | 2.3.1.86 | NC_011144_1_1326487_1327887 or NC_011144_1_1526138_1527742 or NC_011144_1_1759508_1760245 or NC_011144_1_2136896_2138434 or NC_011144_1_2306868_2308439 or NC_011144_1_2389174_2390700 or NC_011144_1_2878991_2877495 or NC_011144_1_2881995_2880433 or NC_011144_1_3138353_3136779 or NC_011144_1_3489479_3490900 or NC_011144_1_3738703_3737072 or NC_011144_1_726438_727973 | -
acyl-[acyl-carrier-protein]:NAD+ oxidoreductase | H+ + NADH + trans-2,3-Dehydroacyl-[acyl-carrier protein] -> NAD + Acyl-[acyl-carrier protein] | cytosol | 1.3.1.9 | NC_011144_1_23624_22857 | -
(3R)-3-Hydroxypalmitoyl-[acyl-carrier protein] hydro-lyase | R-3-hydroxypalmitoyl-acyl-carrierprotein- <-> H2O + 2-Hexadecenoyl-[acyl-carrier protein] | cytosol | 4.2.1.59, 4.2.1.58, 4.2.1.60, 4.2.1.61 | NC_011144_1_25713_25213 | -
rxn07579 | H+ + NADH + (2E)-Octadecenoyl-[acp] -> NAD + Stearoyl-[acyl-carrier protein] | cytosol | 1.3.1.9 | NC_011144_1_23624_22857 | -
RXN-9548 | H2O + Stearoyl-[acyl-carrier protein] -> H+ + ACP + ocdca | cytosol | 3.1.2.14 | - | -
3-oxoacyl-[acyl-carrier-protein] synthase (n-C12:1) | H+ + Malonyl-acyl-carrierprotein- + cis-dec-3-enoyl-[acyl-carrier protein] -> CO2 + ACP + 3-oxo-cis-dodec-5-enoyl-[acyl-carrier protein] | cytosol | 2.3.1.179, 2.3.1.41 | NC_011144_1_1760695_1761966 or NC_011144_1_25168_23960 | -
3-oxoacyl-[acyl-carrier-protein] reductase (n-C12:1) | H+ + NADPH + 3-oxo-cis-dodec-5-enoyl-[acyl-carrier protein] <-> NADP + (R)-3-hydroxy-cis-dodec-5-enoyl-[acyl-carrier protein] | cytosol | 1.1.1.100 | NC_011144_1_1759508_1760245 | -
3-hydroxyacyl-[acyl-carrier-protein] dehydratase (n-C12:1) | (R)-3-hydroxy-cis-dodec-5-enoyl-[acyl-carrier protein] -> H2O + trans-3-cis-5-dodecenoyl-[acyl-carrier protein] | cytosol | 4.2.1.59, 4.2.1.58, 4.2.1.60, 4.2.1.61 | NC_011144_1_25713_25213 | -
enoyl-[acyl-carrier-protein] reductase (NADH) (n-C12:1) | H+ + NADH + trans-3-cis-5-dodecenoyl-[acyl-carrier protein] <-> NAD + cis-dodec-5-enoyl-[acyl-carrier protein] | cytosol | 1.3.1.9 | NC_011144_1_23624_22857 | -
3-oxoacyl-[acyl-carrier-protein] synthase (n-C14:1) | H+ + Malonyl-acyl-carrierprotein- + cis-dodec-5-enoyl-[acyl-carrier protein] -> CO2 + ACP + 3-oxo-cis-myristol-7-eoyl-[acyl-carrier protein] | cytosol | 2.3.1.179, 2.3.1.41 | NC_011144_1_1760695_1761966 or NC_011144_1_25168_23960 | -
3-oxoacyl-[acyl-carrier-protein] reductase (n-C14:1) | H+ + NADPH + 3-oxo-cis-myristol-7-eoyl-[acyl-carrier protein] <-> NADP + (R)-3-hydroxy-cis-myristol-7-eoyl-[acyl-carrier protein] | cytosol | 1.1.1.100 | NC_011144_1_1759508_1760245 | -
3-hydroxyacyl-[acyl-carrier-protein] dehydratase (n-C14:1) | (R)-3-hydroxy-cis-myristol-7-eoyl-[acyl-carrier protein] -> H2O + trans-3-cis-7-myristoleoyl-[acyl-carrier protein] | cytosol | 4.2.1.59, 4.2.1.58, 4.2.1.60, 4.2.1.61 | NC_011144_1_25713_25213 | -
enoyl-[acyl-carrier-protein] reductase (NADH) (n-C14:1) | H+ + NADH + trans-3-cis-7-myristoleoyl-[acyl-carrier protein] <-> NAD + Tetradecenoyl-ACP | cytosol | 1.3.1.9 | NC_011144_1_23624_22857 | -
3-oxoacyl-[acyl-carrier-protein] synthase (n-C16:1) | H+ + Malonyl-acyl-carrierprotein- + Tetradecenoyl-ACP -> CO2 + ACP + 3-oxo-cis-palm-9-eoyl-[acyl-carrier protein] | cytosol | 2.3.1.179, 2.3.1.41 | NC_011144_1_1760695_1761966 or NC_011144_1_25168_23960 | -
3-oxoacyl-[acyl-carrier-protein] reductase (n-C16:1) | H+ + NADPH + 3-oxo-cis-palm-9-eoyl-[acyl-carrier protein] <-> NADP + (R)-3-hydroxy-cis-palm-9-eoyl-[acyl-carrier protein] | cytosol | 1.1.1.100 | NC_011144_1_1759508_1760245 | -
3-hydroxyacyl-[acyl-carrier-protein] dehydratase (n-C16:1) | (R)-3-hydroxy-cis-palm-9-eoyl-[acyl-carrier protein] -> H2O + trans-3-cis-9-palmitoleoyl-[acyl-carrier protein] | cytosol | 4.2.1.59, 4.2.1.58, 4.2.1.60, 4.2.1.61 | NC_011144_1_25713_25213 | -
enoyl-[acyl-carrier-protein] reductase (NADH) (n-C16:1) | H+ + NADH + trans-3-cis-9-palmitoleoyl-[acyl-carrier protein] <-> NAD + Hexadecenoyl-ACP | cytosol | 1.3.1.9 | NC_011144_1_23624_22857 | -
3-oxoacyl-[acyl-carrier-protein] synthase (n-C18:1) | H+ + Malonyl-acyl-carrierprotein- + Hexadecenoyl-ACP -> CO2 + ACP + 3-oxo-cis-vacc-11-enoyl-[acyl-carrier protein] | cytosol | 2.3.1.179, 2.3.1.41 | NC_011144_1_1760695_1761966 or NC_011144_1_25168_23960 | -
3-oxoacyl-[acyl-carrier-protein] reductase (n-C18:1) | H+ + NADPH + 3-oxo-cis-vacc-11-enoyl-[acyl-carrier protein] <-> NADP + (R)-3-hydroxy-cis-vacc-11-enoyl-[acyl-carrier protein] | cytosol | 1.1.1.100 | NC_011144_1_1759508_1760245 | -
3-hydroxyacyl-[acyl-carrier-protein] dehydratase (n-C18:1) | (R)-3-hydroxy-cis-vacc-11-enoyl-[acyl-carrier protein] -> H2O + trans-3-cis-11-vacceoyl-[acyl-carrier protein] | cytosol | 4.2.1.59, 4.2.1.58, 4.2.1.60, 4.2.1.61 | NC_011144_1_25713_25213 | -
enoyl-[acyl-carrier-protein] reductase (NADH) (n-C18:1) | H+ + NADH + trans-3-cis-11-vacceoyl-[acyl-carrier protein] <-> NAD + Octadecenoyl-ACP | cytosol | 1.3.1.9 | NC_011144_1_23624_22857 | -
fatty-acyl-ACP hydrolase | H2O + Octadecanoyl-ACP -> H+ + ACP + ocdca | cytosol | 3.1.2.14 | - | -
b-ketoacyl synthetase (Iso-C14:0) | 12 H+ + 8 NADPH + 4 Malonyl-acyl-carrierprotein- + Iso-C6:0 ACP -> 4 CO2 + 4 H2O + 8 NADP + 4 ACP + Iso-C14:0 ACP | cytosol | 2.3.1.179, 2.3.1.41 | NC_011144_1_1760695_1761966 or NC_011144_1_25168_23960 | -
b-ketoacyl synthetase (Iso-C15:0) | 12 H+ + 8 NADPH + 4 Malonyl-acyl-carrierprotein- + Iso-C7:0 ACP -> 4 CO2 + 4 H2O + 8 NADP + 4 ACP + iso-C15:0 ACP | cytosol | 2.3.1.179, 2.3.1.41 | NC_011144_1_1760695_1761966 or NC_011144_1_25168_23960 | -
b-ketoacyl synthetase (C15:0) | 15 H+ + 10 NADPH + 5 Malonyl-acyl-carrierprotein- + Fatty Acid (n-C5:0 ACP) -> 5 CO2 + 5 H2O + 10 NADP + 5 ACP + pentadecanoyl-ACP (n-C15:0ACP) | cytosol | 2.3.1.179, 2.3.1.41 | NC_011144_1_1760695_1761966 or NC_011144_1_25168_23960 | -
b-ketoacyl synthetase (Iso-C16:0) | 15 H+ + 10 NADPH + 5 Malonyl-acyl-carrierprotein- + Iso-C6:0 ACP -> 5 CO2 + 5 H2O + 10 NADP + 5 ACP + Iso-C16:0 ACP | cytosol | 2.3.1.179, 2.3.1.41 | NC_011144_1_1760695_1761966 or NC_011144_1_25168_23960 | -
b-ketoacyl synthetase (C17:0) | 18 H+ + 12 NADPH + 6 Malonyl-acyl-carrierprotein- + Fatty Acid (n-C5:0 ACP) -> 6 CO2 + 6 H2O + 12 NADP + 6 ACP + heptadecanoyl-ACP (n-C17:0ACP) | cytosol | 2.3.1.179, 2.3.1.41 | NC_011144_1_1760695_1761966 or NC_011144_1_25168_23960 | -
MALONYL-ACPDECARBOX-RXN | H+ + Malonyl-acyl-carrierprotein- -> CO2 + Acetyl-ACP | cytosol | 2.3.1.179, 2.3.1.41 | NC_011144_1_1760695_1761966 or NC_011144_1_25168_23960 | -
Acyl-[acyl-carrier-protein]:malonyl-[acyl-carrier-protein] C-acyltransferase (decarboxylating) | H+ + Malonyl-acyl-carrierprotein- + Acetyl-ACP -> CO2 + Acetoacetyl-ACP + ACP | cytosol | 2.3.1.179, 2.3.1.41 | NC_011144_1_1326487_1327887 or NC_011144_1_1526138_1527742 or NC_011144_1_1760695_1761966 or NC_011144_1_1866326_1865367 or NC_011144_1_2136896_2138434 or NC_011144_1_2306868_2308439 or NC_011144_1_2389174_2390700 or NC_011144_1_25168_23960 or NC_011144_1_2878991_2877495 or NC_011144_1_2881995_2880433 or NC_011144_1_3138353_3136779 or NC_011144_1_3489479_3490900 or NC_011144_1_3738703_3737072 or NC_011144_1_726438_727973 | -